One subsystem of Path2Models BMID000000140370, a genome-scale metabolic model of Starkeya novella (strain ATCC 8093 / DSM 506 / CCM 1077 / IAM 12100 / NBRC 12443 / NCIB 9113): 24 reactions and 54 genes.
The model assigns no subsystems; reactions are grouped by the KEGG pathway of their KEGG reaction, so a group may be only a fragment of its pathway. Arrows are two-way because the pipeline did not curate directions.

1. D-fructose-1,6-bisphosphate D-glyceraldehyde-3-phosphate-lyase (glycerone-phosphate-forming), EC 4.1.2.13
   D-fructofuranose 1,6-bisphosphate(4-) ⇌ D-glyceraldehyde 3-phosphate + glycerone phosphate  (intracellular)
   Genes: Snov_0427 or Snov_3072 or MetaCyc_GCS4_434_MONOMER or MetaCyc_GCS4_3106_MONOMER

2. D-glyceraldehyde-3-phosphate:NAD+ oxidoreductase (phosphorylating), EC 1.2.1.12, 1.2.1.13, 1.2.1.59
   H(+) + NADH(2-) + 3-phosphonato-D-glyceroyl phosphate(4-) ⇌ D-glyceraldehyde 3-phosphate + NAD(+) + phosphate  (intracellular)
   Genes: Snov_1293 or Snov_3070 or MetaCyc_GCS4_1304_MONOMER or MetaCyc_GCS4_3104_MONOMER

3. D-glyceraldehyde-3-phosphate aldose-ketose-isomerase, EC 5.3.1.1
   glycerone phosphate ⇌ D-glyceraldehyde 3-phosphate  (intracellular)
   Genes: Snov_1812 or MetaCyc_GCS4_1835_MONOMER

4. Sedoheptulose-7-phosphate:D-glyceraldehyde-3-phosphate glycolaldehyde transferase, EC 2.2.1.1
   sedoheptulose 7-phosphate(2-) + D-glyceraldehyde 3-phosphate ⇌ D-xylulose 5-phosphate(2-) + D-ribose 5-phosphate  (intracellular)
   Genes: Snov_0426 or Snov_3069 or MetaCyc_GCS4_433_MONOMER or MetaCyc_GCS4_1816_MONOMER or MetaCyc_GCS4_3103_MONOMER or MetaCyc_GCS4_3240_MONOMER

5. D-ribose-5-phosphate aldose-ketose-isomerase, EC 5.3.1.20, 5.3.1.6
   D-ribulose 5-phosphate(2-) ⇌ D-ribose 5-phosphate  (intracellular)
   Genes: Snov_0900 or Snov_1740 or MetaCyc_GCS4_910_MONOMER

6. D-Ribulose-5-phosphate 3-epimerase, EC 5.1.3.1
   D-xylulose 5-phosphate(2-) ⇌ D-ribulose 5-phosphate(2-)  (intracellular)
   Genes: Snov_0431 or Snov_2141 or MetaCyc_GCS4_438_MONOMER or MetaCyc_GCS4_2168_MONOMER

7. ATP:D-ribulose-5-phosphate 1-phosphotransferase, EC 2.7.1.19
   H(+) + D-ribulose 1,5-bisphosphate(4-) + ADP ⇌ D-ribulose 5-phosphate(2-) + ATP  (intracellular)
   Genes: Snov_0425 or MetaCyc_GCS4_432_MONOMER

8. D-Fructose 6-phosphate:D-glyceraldehyde-3-phosphate glycolaldehyde transferase, EC 2.2.1.1
   D-xylulose 5-phosphate(2-) + D-erythrose 4-phosphate(2-) ⇌ D-glyceraldehyde 3-phosphate + beta-D-fructofuranose 6-phosphate(2-)  (intracellular)
   Genes: Snov_0426 or Snov_3069 or MetaCyc_GCS4_433_MONOMER or MetaCyc_GCS4_1816_MONOMER or MetaCyc_GCS4_3103_MONOMER or MetaCyc_GCS4_3240_MONOMER

9. D-Xylulose 5-phosphate D-glyceraldehyde-3-phosphate-lyase (adding phosphate; acetyl-phosphate-forming), EC 4.1.2.22, 4.1.2.9
   H2O + acetyl phosphate(2-) + D-glyceraldehyde 3-phosphate ⇌ D-xylulose 5-phosphate(2-) + phosphate  (intracellular)
   Genes: Snov_3187 or MetaCyc_GCS4_3222_MONOMER

10. D-glyceraldehyde-3-phosphate:NADP+ oxidoreductase (phosphorylating), EC 1.2.1.13, 1.2.1.59
   H(+) + 3-phosphonato-D-glyceroyl phosphate(4-) + NADPH ⇌ NADP(+) + D-glyceraldehyde 3-phosphate + phosphate  (intracellular)
   Genes: Snov_1293 or Snov_3070 or MetaCyc_GCS4_3104_MONOMER

11. (S)-Malate:NADP+ oxidoreductase(oxaloacetate-decarboxylating), EC 1.1.1.38, 1.1.1.39, 1.1.1.40, 4.1.1.3
   CO(2) + pyruvate + NADPH ⇌ NADP(+) + (S)-malate  (intracellular)
   Genes: Snov_1122 or MetaCyc_GCS4_156_MONOMER or MetaCyc_GCS4_200_MONOMER or MetaCyc_GCS4_1761_MONOMER or MetaCyc_GCS4_3340_MONOMER or MetaCyc_GCS4_4388_MONOMER or MetaCyc_GCS4_1133_MONOMER

12. (S)-malate:NAD+ oxidoreductase, EC 1.1.1.299, 1.1.1.37, 1.1.1.38
   H(+) + NADH(2-) + oxaloacetate ⇌ NAD(+) + (S)-malate  (intracellular)
   Genes: Snov_3299

13. (S)-malate:NAD+ oxidoreductase (decarboxylating), EC 1.1.1.38, 1.1.1.39, 1.1.1.40, 4.1.1.3
   NAD(+) + (S)-malate ⇌ NADH(2-) + CO(2) + pyruvate  (intracellular)
   Genes: Snov_1122 or MetaCyc_GCS4_156_MONOMER or MetaCyc_GCS4_200_MONOMER or MetaCyc_GCS4_1761_MONOMER or MetaCyc_GCS4_3340_MONOMER or MetaCyc_GCS4_4388_MONOMER

14. ATP:oxaloacetate carboxy-lyase (transphosphorylating;phosphoenolpyruvate-forming), EC 4.1.1.49
   CO(2) + ADP + phosphoenolpyruvate ⇌ ATP + oxaloacetate  (intracellular)
   Genes: Snov_4381 or Snov_2431 or MetaCyc_GCS4_4431_MONOMER

15. L-Aspartate:2-oxoglutarate aminotransferase, EC 2.6.1.1
   oxaloacetate + L-glutamate ⇌ 2-oxoglutarate + L-aspartate(1-)  (intracellular)
   Genes: Snov_2367 or MetaCyc_GCS4_2397_MONOMER

16. L-Alanine:2-oxoglutarate aminotransferase, EC 2.6.1.2
   pyruvate + L-glutamate ⇌ 2-oxoglutarate + L-alanine zwitterion  (intracellular)
   Genes: Snov_2530 or Snov_2367

17. phosphate:oxaloacetate carboxy-lyase (adding phosphate;phosphoenolpyruvate-forming), EC 4.1.1.31
   H(+) + oxaloacetate + phosphate ⇌ CO(2) + H2O + phosphoenolpyruvate  (intracellular)
   Genes: Snov_2431 or Snov_4381

18. 3-phospho-D-glycerate carboxy-lyase (dimerizing; D-ribulose-1,5-bisphosphate-forming), EC 4.1.1.39
   2 H(+) + 2 3-phospho-D-glycerate ⇌ D-ribulose 1,5-bisphosphate(4-) + CO(2) + H2O  (intracellular)
   Genes: Snov_0428 or Snov_0429 or Snov_3661 or MetaCyc_GCS4_435_MONOMER or MetaCyc_GCS4_436_MONOMER

19. ATP:pyruvate,phosphate phosphotransferase, EC 2.7.9.1
   pyruvate + ATP + phosphate ⇌ H(+) + diphosphate(3-) + AMP + phosphoenolpyruvate  (intracellular)
   Genes: Snov_4007 or MetaCyc_GCS4_4056_MONOMER

20. (S)-malate:NADP+ oxidoreductase, EC 1.1.1.299, 1.1.1.82
   H(+) + oxaloacetate + NADPH ⇌ NADP(+) + (S)-malate  (intracellular)
   Genes: Snov_3299 or MetaCyc_GCS4_156_MONOMER or MetaCyc_GCS4_200_MONOMER or MetaCyc_GCS4_1761_MONOMER or MetaCyc_GCS4_3340_MONOMER or MetaCyc_GCS4_4388_MONOMER

21. D-Fructose-1,6-bisphosphate 1-phosphohydrolase, EC 3.1.3.11
   H2O + D-fructofuranose 1,6-bisphosphate(4-) ⇌ beta-D-fructofuranose 6-phosphate(2-) + phosphate  (intracellular)
   Genes: Snov_0424 or Snov_1366 or MetaCyc_GCS4_431_MONOMER or MetaCyc_GCS4_1377_MONOMER

22. Sedoheptulose 1,7-bisphosphate D-glyceraldehyde-3-phosphate-lyase, EC 4.1.2.-, 4.1.2.13
   D-erythrose 4-phosphate(2-) + glycerone phosphate ⇌ sedoheptulose 1,7-bisphosphate(4-)  (intracellular)
   Genes: Snov_0427 or Snov_3072 or MetaCyc_GCS4_434_MONOMER

23. Sedoheptulose 1,7-bisphosphate 1-phosphohydrolase, EC 3.1.3.11, 3.1.3.37
   sedoheptulose 7-phosphate(2-) + phosphate ⇌ sedoheptulose 1,7-bisphosphate(4-) + H2O  (intracellular)
   Genes: MetaCyc_GCS4_1377_MONOMER

24. ATP:3-phospho-D-glycerate 1-phosphotransferase, EC 2.7.2.3
   3-phosphonato-D-glyceroyl phosphate(4-) + ADP ⇌ 3-phospho-D-glycerate + ATP  (intracellular)
   Genes: Snov_3071 or MetaCyc_GCS4_3105_MONOMER

Subsystem: Carbon fixation in photosynthetic organisms